# Cardiolipin Biosynthesis CL(i-15:0/i-15:0/a-17:0/i-19:0) (PW599839)

Organism: Bos taurus
Category: Metabolic
Propagated by homology from PW451414

## Description
Cardiolipin (CL) is an important component of the inner mitochondrial membrane where it constitutes about 20% of the total lipid composition. It is essential for the optimal function of numerous enzymes that are involved in mitochondrial energy metabolism (Wikipedia). Cardiolipin biosynthesis occurs mainly in the mitochondria, but there also exists an alternative synthesis route for CDP-diacylglycerol that takes place in the endoplasmic reticulum. This second route may supplement this pathway. All membrane-localized enzymes are coloured dark green in the image. First, dihydroxyacetone phosphate (or glycerone phosphate) from glycolysis is used by the cytosolic enzyme glycerol-3-phosphate dehydrogenase [NAD(+)] to synthesize sn-glycerol 3-phosphate. Second, the mitochondrial outer membrane enzyme glycerol-3-phosphate acyltransferase esterifies an acyl-group to the sn-1 position of sn-glycerol 3-phosphate to form 1-acyl-sn-glycerol 3-phosphate (lysophosphatidic acid or LPA). Third, the enzyme 1-acyl-sn-glycerol-3-phosphate acyltransferase converts LPA into phosphatidic acid (PA or 1,2-diacyl-sn-glycerol 3-phosphate) by esterifying an acyl-group to the sn-2 position of the glycerol backbone. PA is then transferred to the inner mitochondrial membrane to continue cardiolipin synthesis. Fourth, magnesium-dependent phosphatidate cytidylyltransferase catalyzes the conversion of PA into CDP-diacylglycerol. Fifth, CDP-diacylglycerol--glycerol-3-phosphate 3-phosphatidyltransferase synthesizes phosphatidylglycerophosphate (PGP). Sixth, phosphatidylglycerophosphatase and protein-tyrosine phosphatase dephosphorylates PGP to form phosphatidylglycerol (PG). Last, cardiolipin synthase catalyzes the synthesis of cardiolipin by transferring a phosphatidyl group from a second CDP-diacylglycerol to PG. It requires a divalent metal cation cofactor.

## Reactions among these elements
1. Dihydroxyacetone phosphate + NADH => Glycerol 3-phosphate + NAD; enzyme: Glycerol-3-phosphate dehydrogenase [NAD(+)], cytoplasmic (GPD1)
2. Isopentadecanoyl-CoA + Glycerol 3-phosphate => Coenzyme A + LysoPA(i-15:0/0:0); enzyme: Glycerol-3-phosphate acyltransferase

## Proteins
Glycerol-3-phosphate dehydrogenase [NAD(+)], cytoplasmic (GPD1, Q5EA88); Glycerol-3-phosphate dehydrogenase [NAD(+)], cytoplasmic (GPD1, Q2HJE6); Phosphatidate cytidylyltransferase 2 (CDS2, A0JNC1); CDP-diacylglycerol--glycerol-3-phosphate 3-phosphatidyltransferase, mitochondrial (PGS1, Q2KJ28); Glycerol-3-phosphate acyltransferase; 1-Acyl-sn-glycerol-3-phosphate acyltransferase epsilon; Phosphatidylglycerophosphatase and protein-tyrosine phosphatase 1; Cardiolipin synthase

## Genes in the diagram
GPAM, AGPAT4, PTPMT1, CRLS1

## Metabolites
CDP-DG(a-17:0/i-19:0); CDP-DG(i-15:0/i-15:0); Coenzyme A; Cytidine monophosphate; Cytidine triphosphate; Dihydroxyacetone phosphate; Glycerol 3-phosphate; Hydrogen Ion; Isopentadecanoyl-CoA; LysoPA(i-15:0/0:0); NAD; NADH; PA(i-15:0/i-15:0); PG(16:0/16:0); Phosphate; Pyrophosphate; Water